Pathway: Lysine biosynthesis - Acinetobacter baumannii AB031
KEGG pathway abaa00300
Organism: Acinetobacter baumannii AB031 (Prokaryotes > Bacteria > other Gammaproteobacteria > Acinetobacter)
Projected from a reference pathway through KEGG orthologs, so not all of it need apply to this organism.
Class: Metabolism > Amino acid metabolism

Lysine biosynthesis, succinyl-DAP pathway, aspartate => lysine (module M00016, complete in this genome)
1) L-Aspartate => 4-Phospho-L-aspartate. ATP + L-Aspartate <=> ADP + 4-Phospho-L-aspartate (R00480, EC 2.7.2.4). Catalysed by aspartate kinase: IX88_07950.
2) 4-Phospho-L-aspartate => L-Aspartate 4-semialdehyde. L-Aspartate 4-semialdehyde + Orthophosphate + NADP+ <=> 4-Phospho-L-aspartate + NADPH + H+ (R02291, EC 1.2.1.11). Catalysed by aspartate-semialdehyde dehydrogenase: IX88_04430.
3) L-Aspartate 4-semialdehyde => (2S,4S)-4-Hydroxy-2,3,4,5-tetrahydrodipicolinate. L-Aspartate 4-semialdehyde + Pyruvate <=> (2S,4S)-4-Hydroxy-2,3,4,5-tetrahydrodipicolinate + H2O (R10147, EC 4.3.3.7). Catalysed by 4-hydroxy-tetrahydrodipicolinate synthase: IX88_01900, IX88_03305, IX88_06590.
4) (2S,4S)-4-Hydroxy-2,3,4,5-tetrahydrodipicolinate => 2,3,4,5-Tetrahydrodipicolinate. 2,3,4,5-Tetrahydrodipicolinate + NAD+ + H2O <=> (2S,4S)-4-Hydroxy-2,3,4,5-tetrahydrodipicolinate + NADH + H+ (R04198, EC 1.17.1.8). Catalysed by 4-hydroxy-tetrahydrodipicolinate reductase: IX88_02010. Alternatively: 2,3,4,5-Tetrahydrodipicolinate + NADP+ + H2O <=> (2S,4S)-4-Hydroxy-2,3,4,5-tetrahydrodipicolinate + NADPH + H+ (R04199, EC 1.17.1.8). Catalysed by 4-hydroxy-tetrahydrodipicolinate reductase: IX88_02010.
5) 2,3,4,5-Tetrahydrodipicolinate => N-Succinyl-2-L-amino-6-oxoheptanedioate. Succinyl-CoA + 2,3,4,5-Tetrahydrodipicolinate + H2O <=> CoA + N-Succinyl-2-L-amino-6-oxoheptanedioate (R04365, EC 2.3.1.117). Catalysed by 2,3,4,5-tetrahydropyridine-2,6-dicarboxylate N-succinyltransferase: dapD (IX88_15890).
6) N-Succinyl-2-L-amino-6-oxoheptanedioate <=> N-Succinyl-LL-2,6-diaminoheptanedioate. N-Succinyl-LL-2,6-diaminoheptanedioate + 2-Oxoglutarate <=> N-Succinyl-2-L-amino-6-oxoheptanedioate + L-Glutamate (R04475, EC 2.6.1.17). Catalysed by acetylornithine/N-succinyldiaminopimelate aminotransferase: IX88_11870; N-succinyldiaminopimelate aminotransferase: IX88_09315.
7) N-Succinyl-LL-2,6-diaminoheptanedioate => LL-2,6-Diaminoheptanedioate. N-Succinyl-LL-2,6-diaminoheptanedioate + H2O <=> Succinate + LL-2,6-Diaminoheptanedioate (R02734, EC 3.5.1.18). Catalysed by succinyl-diaminopimelate desuccinylase: IX88_17230.
8) LL-2,6-Diaminoheptanedioate <=> meso-2,6-Diaminoheptanedioate (R02735, EC 5.1.1.7). Catalysed by diaminopimelate epimerase: dapF (IX88_16180).
9) meso-2,6-Diaminoheptanedioate => L-Lysine. meso-2,6-Diaminoheptanedioate <=> L-Lysine + CO2 (R00451, EC 4.1.1.20). Catalysed by diaminopimelate decarboxylase: IX88_16185.

Further reactions
  meso-2,6-Diaminoheptanedioate => UDP-N-acetylmuramoyl-L-alanyl-gamma-D-glutamyl-meso-2,6-diaminopimelate. ATP + UDP-N-acetylmuramoyl-L-alanyl-D-glutamate + meso-2,6-Diaminoheptanedioate <=> ADP + Orthophosphate + UDP-N-acetylmuramoyl-L-alanyl-gamma-D-glutamyl-meso-2,6-diaminopimelate (R02788, EC 6.3.2.13). Catalysed by UDP-N-acetylmuramoyl-L-alanyl-D-glutamate--2,6-diaminopimelate ligase: IX88_00765.
  UDP-N-acetylmuramoyl-L-alanyl-gamma-D-glutamyl-meso-2,6-diaminopimelate => UDP-N-acetylmuramoyl-L-alanyl-D-glutamyl-6-carboxy-L-lysyl-D-alanyl-D-alanine. ATP + UDP-N-acetylmuramoyl-L-alanyl-gamma-D-glutamyl-meso-2,6-diaminopimelate + D-Alanyl-D-alanine <=> ADP + Orthophosphate + UDP-N-acetylmuramoyl-L-alanyl-D-glutamyl-6-carboxy-L-lysyl-D-alanyl-D-alanine (R04617, EC 6.3.2.10). Catalysed by UDP-N-acetylmuramoyl-tripeptide--D-alanyl-D-alanine ligase: IX88_00760.
  L-Homoserine <=> L-Aspartate 4-semialdehyde. L-Homoserine + NAD+ <=> L-Aspartate 4-semialdehyde + NADH + H+ (R01773, EC 1.1.1.3). Catalysed by homoserine dehydrogenase: IX88_03425, IX88_10510.
  L-Homoserine <=> L-Aspartate 4-semialdehyde. L-Homoserine + NADP+ <=> L-Aspartate 4-semialdehyde + NADPH + H+ (R01775, EC 1.1.1.3). Catalysed by homoserine dehydrogenase: IX88_03425, IX88_10510.

Modules complete in this genome
  Lysine biosynthesis, succinyl-DAP pathway, aspartate => lysine (M00016)
